Path2Models BMID000000141717: Polyketide sugar unit biosynthesis
Organism: Flavobacterium branchiophilum (strain FL-15)
4 reactions and 10 genes.
The model assigns no subsystems; reactions are grouped by the KEGG pathway of their KEGG reaction, so a group may be only a fragment of its pathway. Arrows are two-way because the pipeline did not curate directions.

- H(+) + dTDP-4-dehydro-6-deoxy-L-mannose(2-) + NADPH <=> NADP(+) + dTDP-6-deoxy-beta-L-mannose in the intracellular. dTDP-6-deoxy-L-talose:NADP+ 4-oxidoreductase (EC 1.1.1.133, 1.1.1.134), encoded by FBFL15_2983 or MetaCyc_GHGD_2983_MONOMER.
- dTDP-4-dehydro-6-deoxy-L-mannose(2-) <=> dTDP-4-dehydro-6-deoxy-alpha-D-glucose in the intracellular. dTDP-4-dehydro-6-deoxy-D-glucose 3,5-epimerase (EC 5.1.3.13), encoded by FBFL15_2984 or MetaCyc_GHGD_2984_MONOMER.
- H2O + dTDP-4-dehydro-6-deoxy-alpha-D-glucose <=> dTDP-alpha-D-glucose in the intracellular. dTDPglucose 4,6-hydro-lyase (EC 4.2.1.46), encoded by FBFL15_0098 or FBFL15_0741 or MetaCyc_GHGD_741_MONOMER.
- H(+) + diphosphate(3-) + dTDP-alpha-D-glucose <=> H(+) + dTTP(3-) + alpha-D-glucose 1-phosphate(2-) in the intracellular. dTTP:alpha-D-glucose-1-phosphate thymidylyltransferase (EC 2.7.7.24, 2.7.7.33), encoded by FBFL15_0015 or FBFL15_2985 or MetaCyc_GHGD_2985_MONOMER.

Genes: FBFL15_2983, MetaCyc_GHGD_2983_MONOMER, FBFL15_2984, MetaCyc_GHGD_2984_MONOMER, FBFL15_0098, FBFL15_0741, MetaCyc_GHGD_741_MONOMER, FBFL15_0015, FBFL15_2985, MetaCyc_GHGD_2985_MONOMER